One subsystem of Path2Models BMID000000141646, a genome-scale metabolic model of Petrotoga mobilis (strain DSM 10674 / SJ95): 12 reactions and 19 genes.
The model assigns no subsystems; reactions are grouped by the KEGG pathway of their KEGG reaction, so a group may be only a fragment of its pathway. Arrows are two-way because the pipeline did not curate directions.

1. L-Glutamate:ammonia ligase (ADP-forming), EC 6.3.1.2
   H(+) + L-glutamine zwitterion + ADP + phosphate <-> NH4(+) + ATP + L-glutamate  (intracellular)
   Genes: Pmob_1793 or MetaCyc_GH51_1840_MONOMER

2. L-Glutamate:NADP+ oxidoreductase (transaminating), EC 1.4.1.13
   H(+) + 2-oxoglutarate + L-glutamine zwitterion + NADPH <-> NADP(+) + 2 L-glutamate  (intracellular)
   Genes: Pmob_1795 or Pmob_1900 or Pmob_0313 or Pmob_1583 or Pmob_1813 or Pmob_1817 or MetaCyc_GH51_1955_MONOMER

3. L-glutamate:NAD+ oxidoreductase (transaminating), EC 1.4.1.14
   H(+) + NADH(2-) + 2-oxoglutarate + L-glutamine zwitterion <-> NAD(+) + 2 L-glutamate  (intracellular)
   Genes: Pmob_1795 or Pmob_1900 or Pmob_0313 or Pmob_1583 or Pmob_1813 or Pmob_1817 or MetaCyc_GH51_1955_MONOMER

4. L-glutamate:NAD+ oxidoreductase (deaminating), EC 1.4.1.2, 1.4.1.3, 1.4.1.4
   H2O + NAD(+) + L-glutamate <-> H(+) + NADH(2-) + NH4(+) + 2-oxoglutarate  (intracellular)
   Genes: Pmob_1583 or Pmob_1813 or Pmob_0313 or Pmob_1795 or Pmob_1817 or Pmob_1900

5. L-Glutamate:NADP+ oxidoreductase (deaminating), EC 1.4.1.13, 1.4.1.2, 1.4.1.3, 1.4.1.4
   H2O + NADP(+) + L-glutamate <-> H(+) + NH4(+) + 2-oxoglutarate + NADPH  (intracellular)
   Genes: Pmob_1583 or Pmob_1813 or Pmob_0313 or Pmob_1795 or Pmob_1817 or Pmob_1900 or MetaCyc_GH51_1955_MONOMER or MetaCyc_GH51_1861_MONOMER

6. L-glutamate:ferredoxin oxidoreductase (transaminating), EC 1.4.7.1
   2 H(+) + 2 reduced ferredoxin + 2-oxoglutarate + L-glutamine zwitterion <-> 2 oxidized ferredoxin + 2 L-glutamate  (intracellular)
   Genes: Pmob_1794 or MetaCyc_GH51_1955_MONOMER or MetaCyc_GH51_1841_MONOMER

7. Carbon-dioxide:ammonia ligase (ADP-forming,carbamate-phosphorylating), EC 6.3.4.16
   3 H(+) + carbamoyl phosphate(2-) + 2 ADP + phosphate <-> CO(2) + NH4(+) + H2O + 2 ATP  (intracellular)
   Genes: Pmob_0069 or MetaCyc_GH51_1744_MONOMER or MetaCyc_GH51_1745_MONOMER

8. carbonate hydro-lyase (carbon-dioxide-forming), EC 1.6.5.4, 4.2.1.1
   H(+) + bicarbonate <-> CO(2) + H2O  (intracellular)

9. Formamide amidohydrolase, EC 3.5.1.49
   formamide + H2O <-> NH4(+) + formate  (intracellular)
   Genes: MetaCyc_GH51_555_MONOMER

10. Nitrile aminohydrolase, EC 3.5.5.1, 3.5.5.2, 3.5.5.5, 3.5.5.7
   2 H2O + a nitrile <-> NH4(+) + fatty acid anion  (intracellular)
   Genes: MetaCyc_GH51_1527_MONOMER or MetaCyc_GH51_1690_MONOMER

11. ammonia:NAD+ oxidoreductase, EC 1.7.1.10, 1.7.99.1
   2 H(+) + NADH(2-) + hydroxylamine <-> NH4(+) + H2O + NAD(+)  (intracellular)
   Genes: MetaCyc_GH51_1197_MONOMER

12. ATP:carbamate phosphotransferase, EC 2.7.2.2, 6.3.4.16
   ATP + carbamate <-> carbamoyl phosphate(2-) + ADP  (intracellular)
   Genes: Pmob_0069

Genes: Pmob_1795, Pmob_1900, Pmob_0313, Pmob_1583, Pmob_1813, Pmob_1817, MetaCyc_GH51_1955_MONOMER, MetaCyc_GH51_1861_MONOMER, Pmob_1793, MetaCyc_GH51_1840_MONOMER, Pmob_1794, MetaCyc_GH51_1841_MONOMER, Pmob_0069, MetaCyc_GH51_1744_MONOMER, MetaCyc_GH51_1745_MONOMER, MetaCyc_GH51_555_MONOMER, MetaCyc_GH51_1527_MONOMER, MetaCyc_GH51_1690_MONOMER, MetaCyc_GH51_1197_MONOMER

Subsystem: Nitrogen metabolism